Path2Models BMID000000141654: Glycerophospholipid metabolism
Organism: Bacteroides helcogenes (strain ATCC 35417 / DSM 20613 / JCM 6297 / P 36-108)
17 reactions and 20 genes.
The model assigns no subsystems; reactions are grouped by the KEGG pathway of their KEGG reaction, so a group may be only a fragment of its pathway. Arrows are two-way because the pipeline did not curate directions.

1. CDP-diacylglycerol:L-serine 3-phosphatidyltransferase, EC 2.7.8.8
   H(+) + CMP + 3-sn-phosphatidyl-L-serine ⇌ a CDP-diacylglycerol + L-serine  (intracellular)
   Genes: Bache_1217 or MetaCyc_GHID_1254_MONOMER

2. CTP:phosphatidate cytidyltransferase, EC 2.7.7.41
   H(+) + diphosphate(3-) + a CDP-diacylglycerol ⇌ H(+) + a 1,2-diacylglycerol-3-phosphate + CTP(3-)  (intracellular)
   Genes: Bache_1256 or MetaCyc_GHID_1294_MONOMER

3. acyl-CoA:1-acyl-sn-glycerol-3-phosphate 2-O-acyltransferase, EC 2.3.1.51
   a 1,2-diacylglycerol-3-phosphate + CoA ⇌ 1-acyl-sn-glycerol 3-phosphate + acyl-CoA  (intracellular)
   Genes: Bache_2932 or MetaCyc_GHID_3006_MONOMER

4. acyl-CoA:sn-glycerol-3-phosphate 1-O-acyltransferase, EC 2.3.1.15
   CoA + 1-acyl-sn-glycerol 3-phosphate ⇌ acyl-CoA + sn-glycerol 3-phosphate(2-)  (intracellular)

5. sn-Glycero-3-phosphoethanolamine glycerophosphohydrolase, EC 3.1.4.2, 3.1.4.46
   H2O + sn-glycero-3-phosphoethanolamine zwitterion ⇌ H(+) + ethanolamine + sn-glycerol 3-phosphate(2-)  (intracellular)
   Genes: Bache_0802 or Bache_1388

6. L-1-phosphatidylethanolamine:L-serine phosphatidyltransferase, EC 2.7.8.29
   ethanolamine + 3-sn-phosphatidyl-L-serine ⇌ sn-glycero-3-phosphoethanolamine zwitterion + L-serine  (intracellular)
   Genes: Bache_1218

7. Phsophatidyl-L-serine carboxy-lyase, EC 4.1.1.65
   H(+) + 3-sn-phosphatidyl-L-serine ⇌ CO(2) + sn-glycero-3-phosphoethanolamine zwitterion  (intracellular)
   Genes: Bache_1218 or MetaCyc_GHID_1255_MONOMER

8. sn-Glycerol-3-phosphate:NAD+ 2-oxidoreductase, EC 1.1.1.261, 1.1.1.8, 1.1.1.94
   H(+) + NADH(2-) + glycerone phosphate ⇌ sn-glycerol 3-phosphate(2-) + NAD(+)  (intracellular)
   Genes: Bache_3339

9. sn-Glycerol-3-phosphate:NADP+ 2-oxidoreductase, EC 1.1.1.261, 1.1.1.94
   H(+) + NADPH + glycerone phosphate ⇌ NADP(+) + sn-glycerol 3-phosphate(2-)  (intracellular)
   Genes: Bache_3339 or MetaCyc_GHID_3421_MONOMER

10. Phosphatidylglycerophosphate phosphohydrolase, EC 3.1.3.27
   H2O + 3-(3-sn-phosphatidyl)-sn-glycerol 1-phosphate ⇌ sn-glycerol 3-phosphate(2-) + phosphate  (intracellular)
   Genes: Bache_2979 or MetaCyc_GHID_3053_MONOMER

11. sn-Glycero-3-phosphocholine glycerophosphohydrolase, EC 3.1.4.2, 3.1.4.46
   H2O + L-alpha-glycerophosphocholine ⇌ H(+) + sn-glycerol 3-phosphate(2-) + choline  (intracellular)
   Genes: Bache_0802 or Bache_1388

12. CDP-diacylglycerol:sn-glycerol-3-phosphate 3-phosphatidyltransferase, EC 2.7.8.5
   H(+) + CMP + 3-(3-sn-phosphatidyl)-sn-glycerol 1-phosphate ⇌ a CDP-diacylglycerol + sn-glycerol 3-phosphate(2-)  (intracellular)
   Genes: Bache_2977

13. CDP-diacylglycerol:phosphatidylglycerol 3-phosphatidyltransferase, EC 2.7.8.-, 2.7.8.5
   H(+) + CMP + a cardiolipin ⇌ a CDP-diacylglycerol + sn-glycerol 3-phosphate(2-)  (intracellular)
   Genes: Bache_1237

14. R07390, EC 2.7.8.-
   alditol + a cardiolipin ⇌ 2 sn-glycerol 3-phosphate(2-)  (intracellular)
   Genes: Bache_1237 or MetaCyc_GHID_1275_MONOMER

15. ATP:1,2-diacylglycerol 3-phosphotransferase, EC 2.7.1.107
   H(+) + a 1,2-diacylglycerol-3-phosphate + ADP ⇌ ATP + 1,2-diacyl-sn-glycerol  (intracellular)
   Genes: Bache_2187 or MetaCyc_GHID_1533_MONOMER or MetaCyc_GHID_2377_MONOMER

16. 1,2-diacyl-sn-glycerol 3-phosphate phosphohydrolase, EC 3.1.3.4, 3.1.3.81
   1,2-diacyl-sn-glycerol + phosphate ⇌ a 1,2-diacylglycerol-3-phosphate + H2O  (intracellular)
   Genes: Bache_2187

17. CTP:1,2-diacyl-sn-glycerol 3-phosphotransferase, EC 2.7.1.174
   H(+) + a 1,2-diacylglycerol-3-phosphate + CDP ⇌ 1,2-diacyl-sn-glycerol + CTP(3-)  (intracellular)
   Genes: Bache_2187

Genes: Bache_1217, MetaCyc_GHID_1254_MONOMER, Bache_2932, MetaCyc_GHID_3006_MONOMER, Bache_2187, MetaCyc_GHID_1533_MONOMER, MetaCyc_GHID_2377_MONOMER, Bache_0802, Bache_1388, Bache_3339, MetaCyc_GHID_3421_MONOMER, Bache_2979, MetaCyc_GHID_3053_MONOMER, Bache_1256, MetaCyc_GHID_1294_MONOMER, Bache_1218, MetaCyc_GHID_1255_MONOMER, Bache_2977, Bache_1237, MetaCyc_GHID_1275_MONOMER